One subsystem of Lreu_se (Lactobacillus_reuteri_MM41A_GEM), a genome-scale metabolic model of Limosilactobacillus reuteri: 3 reactions and 2 genes.
The model file names no subsystems; reactions are grouped by the subsystem or pathway that their identifiers have in BiGG, VMH, KEGG or MetaCyc, so a group may be only a fragment of its pathway.

1. rxn03366, EC 1.2.1.-
   H2O + NADP + 5-(2'-Formylethyl)-4,6-dihydroxypicolinate ⇌ NADPH + 2 H+ + 5-(2'-Carboxyethyl)-4,6-dihydroxypicolinate  (cytosol_0)
   Genes: MBLCLPDI_00700

2. rxn03365, EC 1.2.1.-
   H2O + NAD + 5-(2'-Formylethyl)-4,6-dihydroxypicolinate ⇌ NADH + 2 H+ + 5-(2'-Carboxyethyl)-4,6-dihydroxypicolinate  (cytosol_0)
   Genes: MBLCLPDI_00700

3. Indole-3-acetamide amidohydrolase, EC 3.5.1.4
   H2O + Indole-3-acetamide → NH3 + Indoleacetate  (cytosol_0)
   Genes: MBLCLPDI_00377

Genes: MBLCLPDI_00700, MBLCLPDI_00377

Subsystem: Tryptophan metabolism